One subsystem of Fischerella-sp-NIES-3754 (paromita98/RECONSTRUCTION-OF-GENOME-SCALE-METABOLIC-MODEL), a genome-scale metabolic model of an organism or community that the file does not name: 6 reactions and 1 gene.

- H2O + GTP -> 2 H+ + Formate + 7,8-Dihydroneopterin 3'-triphosphate in the cytosol. GTP 7,8-8,9-dihydrolase (EC 3.5.4.16), encoded by NZ_AP017305_1_698118_698618.
- H2O + Formamidopyrimidine nucleoside triphosphate <-> H+ + Formate + 2,5-Diaminopyrimidine nucleoside triphosphate in the cytosol. formamidopyrimidine nucleoside triphosphate amidohydrolase (EC 3.5.4.16), encoded by NZ_AP017305_1_698118_698618.
- 2,5-Diaminopyrimidine nucleoside triphosphate <-> 2,5-Diamino-6-(5'-triphosphoryl-3',4'-trihydroxy-2'-oxopentyl)- amino-4-oxopyrimidine in the cytosol. 2,5-Diaminopyrimidine nucleoside triphosphate mutase (EC 3.5.4.16), encoded by NZ_AP017305_1_698118_698618.
- 2,5-Diamino-6-(5'-triphosphoryl-3',4'-trihydroxy-2'-oxopentyl)- amino-4-oxopyrimidine -> H2O + 7,8-Dihydroneopterin 3'-triphosphate in the cytosol. 2-Amino-4-hydroxy-6-(erythro-1,2,3-trihydroxypropyl) dihydropteridine triphosphate hydrolase (EC 3.5.4.16), encoded by NZ_AP017305_1_698118_698618.
- 7,8-Dihydroneopterin 3'-triphosphate <-> Triphosphate + 6-Pyruvoyltetrahydropterin in the cytosol. 2-amino-4-hydroxy-6-(erythro-1,2,3-trihydroxypropyl) dihydropteridine triphosphate lyase (EC 4.2.3.12, 4.6.1.10), no gene assigned.
- H2O + GTP -> H+ + Formamidopyrimidine nucleoside triphosphate in the cytosol. GTP 8,9-hydrolase (EC 3.5.4.16), encoded by NZ_AP017305_1_698118_698618.

Subsystem: drosopterin and aurodrosopterin biosynthesis